Exchange and demand reactions in an organism or community that the file does not name
Subsystem of Ochrobactrum_A_rhizosphaerae_MAG_01__testmultiplegenomes.RAST.fbamodel (TheMEMOLab/SalmonMicrobialGenomeAtlas_SMGA), a genome-scale metabolic model of an organism or community that the file does not name. It holds 115 reactions.

Boundary reactions, extracellular_0, both ways: H+; Fumarate; Ornithine; Succinate; L-methionine R-oxide; Pb; Xylose; Glycine; PPi; Salicin; Cd2+; L-Lysine; Cadaverine; GLUM; D-Fructose; Glycerol-3-phosphate; Ubiquinone-8; Ubiquinol-8; Cu2+; L-Leucine; D-Mannitol; Cys-Gly; NH3; Ni2+; Maltose; K+; Glycerol; Phosphate; L-Methionine; Zn2+; fe3; L-Histidine; D-Glucose; Sucrose; Dulcose; Taurine; D-Serine; Spermidine; L-Serine; Ferrichrome; D-Methionine; L-Aspartate; N-Acetyl-D-glucosamine; Gly-Cys; Ursin; Putrescine; L-Asparagine; Allantoin; L-Arabinose; Amylotriose; Sorbitol; Heme; D-Alanine; Galactose; Cytosine; Mg; Molybdate; D-Mannose; Thiamin; Fe2+; L-Lactate; L-Glutamate; Ectoine; BET; Sulfate; L-Proline; Co2+; Phosphonate; Mn2+; L-Methionine S-oxide; Cl-; Hg2+; D-Malate; Na+; L-Arginine; TRHL; HYXN; H2S2O3; Maltohexaose; L-Isoleucine; BIOT; O2; Uracil; L-Glutamine; L-Valine; Methanol; Thymine; L-Malate; L-Cystine; GSH; Ala-Ala; Enterobactin; Fe-enterochlin; CO2; Methane; H2; H2O; S-Adenosyl-L-methionine; L-Cysteine; Cbl; L-Phenylalanine; Riboflavin; Pyridoxal; Folate; L-Threonine; PAN; L-Alanine; Niacin; L-Tyrosine; L-Tryptophan; Ca2+; ddca; 1,2-Diacyl-sn-glycerol dioctadecanoyl; 4-Hydroxybenzoate.
Boundary reactions, cytosol_0, both ways: Biomass.